ijo1366_netrxn_irreversible (dmccloskey/SBaaS): Pyruvate Metabolism
Organism: Escherichia coli str. K-12 substr. MG1655
15 reactions and 22 genes.

1. oxaloacetate decarboxylase (OAADC), EC 1.1.1.38, 1.1.1.40, 4.1.1.3
   H+ + Oxaloacetate → Pyruvate + CO2  (cytoplasm)
   Genes: eda [b1850]

2. pyruvate formate lyase (PFL), EC 2.3.1.54
   CoA + Pyruvate → Formate + Acetyl-CoA  (cytoplasm)
   Genes: (pflA [b0902] and pflB [b0903]) or (pflA [b0902] and tdcE [b3114]) or (pflD [b3951] and pflC [b3952]) or ((pflA [b0902] and pflB [b0903]) and grcA [b2579])

3. phosphotransacetylase (PTAr), EC 2.3.1.8
   Acetyl-CoA + Phosphate → Acetyl phosphate + CoA  (cytoplasm)
   Genes: pta [b2297] or eutD [b2458]

4. ACKr_reverse
   Acetyl phosphate + ADP → ATP + Acetate  (cytoplasm)
   Genes: tdcD [b3115] or ackA [b2296] or purT [b1849]

5. acetate kinase (ACKr), EC 2.7.2.1, 2.7.2.15
   ATP + Acetate → Acetyl phosphate + ADP  (cytoplasm)
   Genes: tdcD [b3115] or ackA [b2296] or purT [b1849]

6. PTAr_reverse
   CoA + Acetyl phosphate → Acetyl-CoA + Phosphate  (cytoplasm)
   Genes: pta [b2297] or eutD [b2458]

7. ACALD_reverse
   H+ + Acetyl-CoA + NADH → Acetaldehyde + CoA + NAD+  (cytoplasm)
   Genes: mhpF [b0351] or adhE [b1241]

8. acetaldehyde dehydrogenase (acetylating) (ACALD), EC 1.2.1.10
   Acetaldehyde + CoA + NAD+ → H+ + Acetyl-CoA + NADH  (cytoplasm)
   Genes: mhpF [b0351] or adhE [b1241]

9. POR5_reverse
   H+ + 2 Flavodoxin reduced + Acetyl-CoA + CO2 → 2 flavodoxin semi oxidized + CoA + Pyruvate  (cytoplasm)
   Genes: (fldA [b0684] and ydbK [b1378]) or (fldB [b2895] and ydbK [b1378])

10. pyruvate synthase (POR5)
   2 flavodoxin semi oxidized + CoA + Pyruvate → H+ + 2 Flavodoxin reduced + Acetyl-CoA + CO2  (cytoplasm)
   Genes: (fldA [b0684] and ydbK [b1378]) or (fldB [b2895] and ydbK [b1378])

11. LDH_D_reverse
   Pyruvate + H+ + NADH → NAD+ + D-Lactate  (cytoplasm)
   Genes: dld [b2133] or ldhA [b1380]

12. D-lactate dehydrogenase (LDH_D), EC 1.1.1.28
   D-Lactate + NAD+ → H+ + Pyruvate + NADH  (cytoplasm)
   Genes: dld [b2133] or ldhA [b1380]

13. ALCD2x_reverse
   Acetaldehyde + H+ + NADH → NAD+ + Ethanol  (cytoplasm)
   Genes: adhP [b1478] or adhE [b1241] or frmA [b0356]

14. alcohol dehydrogenase (ethanol) (ALCD2x), EC 1.1.1.1, 1.1.1.71
   Ethanol + NAD+ → Acetaldehyde + H+ + NADH  (cytoplasm)
   Genes: adhP [b1478] or adhE [b1241] or frmA [b0356]

15. acetyl-CoA synthetase (ACS), EC 6.2.1.1
   ATP + Acetate + CoA → Diphosphate + AMP + Acetyl-CoA  (cytoplasm)
   Genes: acs [b4069]